Retinol metabolism in Lacticaseibacillus saniviri JCM 17471 = DSM 24301
Subsystem of Lactobacillus saniviri JCM 17471 = DSM 24301 (Tjmoutinho/Lactobacillus), a genome-scale metabolic model of Lacticaseibacillus saniviri JCM 17471 = DSM 24301. It holds 4 reactions and 2 genes.
The model file names no subsystems; reactions are grouped by the subsystem or pathway that their identifiers have in BiGG, VMH, KEGG or MetaCyc, so a group may be only a fragment of its pathway.

- Palmitoyl-CoA + Retinol ⇌ CoA + Retinol palmitate in the cytosol. Palmitoyl-CoA:retinol O-acyltransferase (EC 2.3.1.76), encoded by 1293598_._4_._peg_._1079.
- Retinol + Acyl-CoA ⇌ CoA + H+ + Retinyl ester in the cytosol. Acyl-CoA:retinol O-acyltransferase (EC 2.3.1.76), encoded by 1293598_._4_._peg_._1079.
- NAD + Retinol ⇌ NADH + H+ + Retinal in the cytosol. Retinol:NAD+ oxidoreductase (EC 1.1.1.1, 1.1.1.105), encoded by 1293598_._4_._peg_._1844.
- Palmitoyl-CoA + 11-cis-Retinol ⇌ CoA + 11-cis-Retinyl palmitate in the cytosol. Palmitoyl-CoA:retinol O-acyltransferase (EC 2.3.1.76), encoded by 1293598_._4_._peg_._1079.

Genes: 1293598_._4_._peg_._1079, 1293598_._4_._peg_._1844